Pentose phosphate pathway in Methanosaeta concilii (strain ATCC 5969 / DSM 3671 / JCM 10134 / NBRC 103675 / OCM 69 / GP-6)
Subsystem of Path2Models BMID000000140970, a genome-scale metabolic model of Methanosaeta concilii (strain ATCC 5969 / DSM 3671 / JCM 10134 / NBRC 103675 / OCM 69 / GP-6). It holds 14 reactions and 22 genes.
The model assigns no subsystems; reactions are grouped by the KEGG pathway of their KEGG reaction, so a group may be only a fragment of its pathway. Arrows are two-way because the pipeline did not curate directions.

- D-fructofuranose 1,6-bisphosphate(4-) ⇌ D-glyceraldehyde 3-phosphate + glycerone phosphate in the intracellular. D-fructose-1,6-bisphosphate D-glyceraldehyde-3-phosphate-lyase (glycerone-phosphate-forming) (EC 4.1.2.13), encoded by MCON_RS06310 [MCON_1478] or fbp [MCON_2528] or MCON_RS14015 [MCON_3321] or MetaCyc_GHHN_1245_MONOMER or MetaCyc_GHHN_2657_MONOMER or MetaCyc_GHHN_2722_MONOMER. KEGG R01068, R01070.
- H2O + D-fructofuranose 1,6-bisphosphate(4-) ⇌ beta-D-fructofuranose 6-phosphate(2-) + phosphate in the intracellular. D-Fructose-1,6-bisphosphate 1-phosphohydrolase (EC 3.1.3.11), encoded by MCON_RS10710 [MCON_2525] or fbp [MCON_2528] or MCON_RS00980 [MCON_0234] or MetaCyc_GHHN_2091_MONOMER. KEGG R00762, R04780.
- beta-D-fructofuranose 6-phosphate(2-) ⇌ alpha-D-glucose 6-phosphate(2-) in the intracellular. alpha-D-Glucose 6-phosphate ketol-isomerase (EC 5.3.1.9), encoded by MCON_RS12640 [MCON_2977] or MetaCyc_GHHN_2454_MONOMER. KEGG R02740.
- alpha-D-glucose 6-phosphate(2-) ⇌ beta-D-glucose 6-phosphate(2-) in the intracellular. alpha-D-Glucose 6-phosphate ketol-isomerase (EC 5.1.3.15, 5.3.1.9), encoded by MCON_RS12640 [MCON_2977]. KEGG R02739.
- H(+) + AMP + D-fructofuranose 1,6-bisphosphate(4-) ⇌ ADP + beta-D-fructofuranose 6-phosphate(2-) in the intracellular. ADP:D-fructose-6-phosphate 1-phosphotransferase (EC 2.7.1.146), encoded by MCON_RS00980 [MCON_0234] or MCON_RS10710 [MCON_2525] or fbp [MCON_2528] or MetaCyc_GHHN_202_MONOMER. KEGG R05805, R09084.
- beta-D-fructofuranose 6-phosphate(2-) ⇌ D-arabino-hex-3-ulose 6-phosphate(2-) in the intracellular. D-arabino-hex-3-ulose-6-phosphate isomerase (EC 5.3.1.27), encoded by MCON_RS01840 [MCON_0429]. KEGG R05339, R09780.
- D-ribulose 5-phosphate(2-) + formaldehyde ⇌ D-arabino-hex-3-ulose 6-phosphate(2-) in the intracellular. D-arabino-hex-3-ulose-6-phosphate formaldehyde-lyase (D-ribulose-5-phosphate-forming) (EC 4.1.2.-, 4.1.2.43), encoded by MCON_RS01840 [MCON_0429] or MCON_RS05920 [MCON_1383] or MetaCyc_GHHN_369_MONOMER. KEGG R05338.
- H(+) + D-fructofuranose 1,6-bisphosphate(4-) + ADP ⇌ ATP + beta-D-fructofuranose 6-phosphate(2-) in the intracellular. ATP:D-fructose-6-phosphate 1-phosphotransferase (EC 2.7.1.11), encoded by MCON_RS00980 [MCON_0234] or MCON_RS10710 [MCON_2525] or fbp [MCON_2528]. KEGG R00756, R04779.
- H(+) + 2-deoxy-D-ribofuranose 5-phosphate(2-) + ADP ⇌ ATP + Deoxyribose in the intracellular. R02750 (EC 2.7.1.15), encoded by MCON_RS07260 [MCON_1689]. KEGG R02750.
- H(+) + AMP + 5-phosphoribosyl diphosphate ⇌ ATP + D-ribose 5-phosphate in the intracellular. ATP:D-ribose-5-phosphate diphosphotransferase (EC 2.7.6.1), encoded by MCON_RS06915 [MCON_1616] or MetaCyc_GHHN_1360_MONOMER. KEGG R01049.
- H(+) + ADP + D-ribose 5-phosphate ⇌ ATP + beta-D-ribose in the intracellular. ATP:D-ribose 5-phosphotransferase (EC 2.7.1.15), encoded by MCON_RS07260 [MCON_1689]. KEGG R01051.
- D-ribulose 5-phosphate(2-) ⇌ D-ribose 5-phosphate in the intracellular. D-ribose-5-phosphate aldose-ketose-isomerase (EC 5.3.1.20, 5.3.1.6), encoded by rpiA [MCON_3136] or MetaCyc_GHHN_2574_MONOMER. KEGG R01056.
- alpha-D-ribose 1-phosphate(2-) ⇌ D-ribose 5-phosphate in the intracellular. D-Ribose 1,5-phosphomutase (EC 5.4.2.2, 5.4.2.7), encoded by MCON_RS03135 [MCON_0725]. KEGG R01057.
- 5-phosphoribosyl diphosphate + ADP ⇌ ATP + alpha-D-ribose 1,5-bisphosphate in the intracellular. ATP:ribose-1,5-bisphosphate phosphotransferase (EC 2.7.4.23), encoded by MetaCyc_GHHN_501_MONOMER. KEGG R06836.